One subsystem of AGORA2 Escherichia coli O157 str NCCP15738, a genome-scale metabolic model of Escherichia coli O157 str NCCP15738, version 2.01: 3 reactions and 6 genes.

1. Superoxide Dismutase, EC 1.15.1.1
   2 H+ + 2 superoxide -> Hydrogen peroxide + O2  (cytosol)
   Genes: D834_RS0112175 or D834_RS0111350 or D834_RS0111400
   KEGG R00275; MetaNetX MNXR104498

2. hydrogen peroxide reductase (thioredoxin), EC 1.11.1.7
   Hydrogen peroxide + Reduced thioredoxin -> 2 H2O + Oxidized thioredoxin  (cytosol)
   Genes: D834_RS0117680
   MetaNetX MNXR84323

3. Hydrogen-Peroxide:Hydrogen-Peroxide Oxidoreductase Ec:1.11.1.6
   2 Hydrogen peroxide -> 2 H2O + O2  (cytosol)
   Genes: D834_RS0112350 or D834_RS0108660
   MetaNetX MNXR1045

Subsystem: ROS detoxification